De Novo Triacylglycerol Biosynthesis TG(16:1(9Z)/22:2(13Z,16Z)/24:0) (SMP0089790, PW090810)

Organism: Rattus norvegicus
Category: Metabolic

Steps
1. NADH + Dihydroxyacetone phosphate + Hydrogen Ion => NAD + Glycerol 3-phosphate; catalysed by Glycerol-3-phosphate dehydrogenase [NAD(+)], cytoplasmic (Gpd1l)
2. Palmitoleyl-CoA + Glycerol 3-phosphate => Coenzyme A + LPA(16:1(9Z)/0:0); catalysed by Glycerol-3-phosphate acyltransferase 2, mitochondrial (Gpat2)
3. Transport: LPA(16:1(9Z)/0:0) [Mitochondrial Outer Membrane] => LPA(16:1(9Z)/0:0) [Endoplasmic Reticulum Membrane]
4. LPA(16:1(9Z)/0:0) + Docosadienoyl-CoA => Coenzyme A + PA(16:1(9Z)/22:2(13Z,16Z)); catalysed by 1-acylglycerol-3-phosphate O-acyltransferase 1
5. Water + PA(16:1(9Z)/22:2(13Z,16Z)) => DG(16:1(9Z)/22:2(13Z,16Z)/0:0) + Phosphate; catalysed by Lipin 2
6. Tetracosanoyl-CoA + DG(16:1(9Z)/22:2(13Z,16Z)/0:0) => Coenzyme A + TG(16:1(9Z)/22:2(13Z,16Z)/24:0); catalysed by Diacylglycerol O-acyltransferase (Dgat1)

Linked pathways
Glycolysis via Dihydroxyacetone phosphate

Proteins
Glycerol-3-phosphate dehydrogenase [NAD(+)] (Gpd1l, D3ZAP9); Glycerol-3-phosphate acyltransferase 2, mitochondrial (Gpat2, D3ZI76); 1-acylglycerol-3-phosphate O-acyltransferase 1; Lipin 2; Diacylglycerol O-acyltransferase 1 (Dgat1, Q9ERM3)

Metabolites
Coenzyme A; DG(16:1(9Z)/22:2(13Z,16Z)/0:0); Dihydroxyacetone phosphate; Docosadienoyl-CoA; Glycerol 3-phosphate; Hydrogen Ion; LPA(16:1(9Z)/0:0); NAD; NADH; PA(16:1(9Z)/22:2(13Z,16Z)); Palmitoleyl-CoA; Phosphate; TG(16:1(9Z)/22:2(13Z,16Z)/24:0); Tetracosanoyl-CoA; Water

Summary
A triglyceride (TG, triacylglycerol, TAG, or triacylglyceride) is an ester derived from glycerol and three fatty acids. Triglycerides are the main constituents of body fat in humans and other animals, as well as vegetable fat. They are also present in the blood to enable the bidirectional transference of adipose fat and blood glucose from the liver, and are a major component of human skin oils (Wikipedia). De novo biosynthesis of triglycerides is also known as the phosphatidic acid pathway, and it is mainly associated with the liver and adipose tissue. All membrane-localized enzymes are coloured dark green in the image. First, dihydroxyacetone phosphate (or glycerone phosphate) from glycolysis is used by the cytosolic enzyme glycerol-3-phosphate dehydrogenase [NAD(+)] to synthesize sn-glycerol 3-phosphate. Second, the mitochondrial outer membrane enzyme glycerol-3-phosphate acyltransferase esterifies an acyl-group to the sn-1 position of sn-glycerol 3-phosphate to form 1-acyl-sn-glycerol 3-phosphate (lysophosphatidic acid or LPA). The next three steps are localized to the endoplasmic reticulum membrane. The enzyme 1-acyl-sn-glycerol-3-phosphate acyltransferase converts LPA into phosphatidic acid (1,2-diacyl-sn-glycerol 3-phosphate) by esterifying an acyl-group to the sn-2 position of the glycerol backbone. Next, magnesium-dependent phosphatidate phosphatase catalyzes the conversion of phosphatidic acid into diacylglycerol. Last, the enzyme diacylglycerol O-acyltransferase synthesizes triacylglycerol from diacylglycerol and a fatty acyl-CoA.